Pathway: Lipoic acid metabolism - Streptomyces sp. CA-256286
KEGG pathway stcz00785
Organism: Streptomyces sp. CA-256286 (Prokaryotes > Bacteria > Actinomycetota > Streptomyces)
Genes are placed on KEGG's reference pathway by orthology. The organism may not use every step.
Only part of this genome's gene assignments is listed here.
Class: Metabolism > Metabolism of cofactors and vitamins

[Pyruvate oxidation, pyruvate => acetyl-CoA (module M00307, complete in this genome)]
Step 1: Pyruvate + Thiamin diphosphate => 2-(alpha-Hydroxyethyl)thiamine diphosphate. Pyruvate + Thiamin diphosphate <=> 2-(alpha-Hydroxyethyl)thiamine diphosphate + CO2 (R00014, EC 1.2.4.1). Catalysed by pyruvate dehydrogenase E1 component: aceE_1 (JHY03_16600), aceE_2 (JHY03_18790).
Step 2: 2-(alpha-Hydroxyethyl)thiamine diphosphate + Enzyme N6-(lipoyl)lysine <=> [Dihydrolipoyllysine-residue acetyltransferase] S-acetyldihydrolipoyllysine + Thiamin diphosphate (R03270, EC 1.2.4.1). Catalysed by pyruvate dehydrogenase E1 component: aceE_1, aceE_2.
Step 3: [Dihydrolipoyllysine-residue acetyltransferase] S-acetyldihydrolipoyllysine => Acetyl-CoA + Enzyme N6-(dihydrolipoyl)lysine. Acetyl-CoA + Enzyme N6-(dihydrolipoyl)lysine <=> CoA + [Dihydrolipoyllysine-residue acetyltransferase] S-acetyldihydrolipoyllysine (R02569, EC 2.3.1.12). Catalysed by pyruvate dehydrogenase E2 component (dihydrolipoyllysine-residue acetyltransferase): sucB (JHY03_16580).
Alternative to steps 1-3: Pyruvate => Acetyl-CoA. Pyruvate + CoA + NAD+ <=> Acetyl-CoA + CO2 + NADH + H+ (R00209, EC 1.2.1.104). Catalysed by pyruvate dehydrogenase E1 component: aceE_1, aceE_2; dihydrolipoyl dehydrogenase: lpdA (JHY03_16570); pyruvate dehydrogenase E2 component (dihydrolipoyllysine-residue acetyltransferase): sucB.
Step 4: Enzyme N6-(dihydrolipoyl)lysine <=> Enzyme N6-(lipoyl)lysine. Enzyme N6-(dihydrolipoyl)lysine + NAD+ <=> Enzyme N6-(lipoyl)lysine + NADH + H+ (R07618, EC 1.8.1.4). Catalysed by dihydrolipoyl dehydrogenase: lpdA.

[Lipoic acid biosynthesis, plants and bacteria, octanoyl-ACP => dihydrolipoyl-E2/H (module M00881, complete in this genome)]
Step 1: Octanoyl-[acp] => [Lipoyl-carrier protein E2]-N6-octanoyl-L-lysine. Reaction R12427.
Step 2: [Lipoyl-carrier protein E2]-N6-octanoyl-L-lysine => Enzyme N6-(dihydrolipoyl)lysine. [Lipoyl-carrier protein E2]-N6-octanoyl-L-lysine + [Fe-S] cluster scaffold protein carrying a [4Fe-4S]2+ cluster + 2 S-Adenosyl-L-methionine + 2 Reduced [2Fe-2S] ferredoxin + 8 H+ <=> Enzyme N6-(dihydrolipoyl)lysine + [Fe-S] cluster scaffold protein + 2 Hydrogen sulfide + 4 Fe2+ + 2 L-Methionine + 2 5'-Deoxyadenosine + 2 Oxidized [2Fe-2S] ferredoxin (R12423, EC 2.8.1.8). Catalysed by lipoyl synthase: lipA (JHY03_16680).
Step 3: From the substrate of step 1: Octanoyl-[acp] => [Glycine cleavage system H]-N6-octanoyl-L-lysine. Reaction R12428.
Step 4: [Glycine cleavage system H]-N6-octanoyl-L-lysine => Dihydrolipoylprotein. [Glycine cleavage system H]-N6-octanoyl-L-lysine + [Fe-S] cluster scaffold protein carrying a [4Fe-4S]2+ cluster + 2 S-Adenosyl-L-methionine + 2 Reduced [2Fe-2S] ferredoxin + 8 H+ <=> Dihydrolipoylprotein + [Fe-S] cluster scaffold protein + 2 Hydrogen sulfide + 4 Fe2+ + 2 L-Methionine + 2 5'-Deoxyadenosine + 2 Oxidized [2Fe-2S] ferredoxin (R12424, EC 2.8.1.8). Catalysed by lipoyl synthase: lipA.

[Glycine cleavage system (module M00621, partly present)]
Step 1: Glycine + Lipoylprotein => [Protein]-S8-aminomethyldihydrolipoyllysine + CO2. Reaction R03425.
Step 2: [Protein]-S8-aminomethyldihydrolipoyllysine + Tetrahydrofolate <=> Dihydrolipoylprotein + 5,10-Methylenetetrahydrofolate + Ammonia (R04125, EC 2.1.2.10). Catalysed by glycine cleavage system T protein (aminomethyltransferase): gcvT (JHY03_51270).
Step 3: Dihydrolipoylprotein <=> Lipoylprotein. Dihydrolipoylprotein + NAD+ <=> Lipoylprotein + NADH + H+ (R03815, EC 1.8.1.4). Catalysed by dihydrolipoyl dehydrogenase: lpdA.
Step 4: From the substrate of step 2: Glycine + Tetrahydrofolate => Ammonia + 5,10-Methylenetetrahydrofolate. Glycine + Tetrahydrofolate + NAD+ <=> 5,10-Methylenetetrahydrofolate + Ammonia + CO2 + NADH + H+ (R01221, EC 1.4.1.27). Catalysed by dihydrolipoyl dehydrogenase: lpdA; glycine cleavage system T protein (aminomethyltransferase): gcvT; glycine cleavage system H protein: gcvH (JHY03_51260).

[Further reactions]
Links Enzyme N6-(dihydrolipoyl)lysine + 2-Methylpropanoyl-CoA and [Dihydrolipoyllysine-residue (2-methylpropanoyl)transferase] S-(2-methylpropanoyl)dihydrolipoyllysine. 2-Methylpropanoyl-CoA + Enzyme N6-(dihydrolipoyl)lysine <=> CoA + [Dihydrolipoyllysine-residue (2-methylpropanoyl)transferase] S-(2-methylpropanoyl)dihydrolipoyllysine (R02662, EC 2.3.1.168). Catalysed by 2-oxoisovalerate dehydrogenase E2 component (dihydrolipoyl transacylase): JHY03_33510.
Links Enzyme N6-(dihydrolipoyl)lysine + (S)-2-Methylbutanoyl-CoA and [Dihydrolipoyllysine-residue (2-methylpropanoyl)transferase] S-(2-methylbutanoyl)dihydrolipoyllysine. (S)-2-Methylbutanoyl-CoA + Enzyme N6-(dihydrolipoyl)lysine <=> CoA + [Dihydrolipoyllysine-residue (2-methylpropanoyl)transferase] S-(2-methylbutanoyl)dihydrolipoyllysine (R03174, EC 2.3.1.168). Catalysed by 2-oxoisovalerate dehydrogenase E2 component (dihydrolipoyl transacylase): JHY03_33510.
Links Enzyme N6-(dihydrolipoyl)lysine + 3-Methylbutanoyl-CoA and [Dihydrolipoyllysine-residue (2-methylpropanoyl)transferase] S-(3-methylbutanoyl)dihydrolipoyllysine. 3-Methylbutanoyl-CoA + Enzyme N6-(dihydrolipoyl)lysine <=> CoA + [Dihydrolipoyllysine-residue (2-methylpropanoyl)transferase] S-(3-methylbutanoyl)dihydrolipoyllysine (R04097, EC 2.3.1.168). Catalysed by 2-oxoisovalerate dehydrogenase E2 component (dihydrolipoyl transacylase): JHY03_33510.
2-Oxoglutarate + Thiamin diphosphate => 3-Carboxy-1-hydroxypropyl-ThPP. 2-Oxoglutarate + Thiamin diphosphate <=> 3-Carboxy-1-hydroxypropyl-ThPP + CO2 (R00621, EC 1.2.4.2). Catalysed by multifunctional 2-oxoglutarate metabolism enzyme: kgd (JHY03_49220).
3-Carboxy-1-hydroxypropyl-ThPP + Enzyme N6-(lipoyl)lysine <=> [Dihydrolipoyllysine-residue succinyltransferase] S-succinyldihydrolipoyllysine + Thiamin diphosphate (R03316, EC 1.2.4.2). Catalysed by multifunctional 2-oxoglutarate metabolism enzyme: kgd.
Links Thiamin diphosphate + 3-Methyl-2-oxobutanoic acid and 2-Methyl-1-hydroxypropyl-ThPP. 3-Methyl-2-oxobutanoic acid + Thiamin diphosphate <=> 2-Methyl-1-hydroxypropyl-ThPP + CO2 (R07599, EC 1.2.4.4). Catalysed by 2-oxoisovalerate dehydrogenase E1 component subunit alpha: pdhA_1 (JHY03_33530), pdhA_2 (JHY03_33700); 2-oxoisovalerate dehydrogenase E1 component subunit beta: JHY03_33520.
Links 2-Methyl-1-hydroxypropyl-ThPP + Enzyme N6-(lipoyl)lysine and Thiamin diphosphate + [Dihydrolipoyllysine-residue (2-methylpropanoyl)transferase] S-(2-methylpropanoyl)dihydrolipoyllysine. 2-Methyl-1-hydroxypropyl-ThPP + Enzyme N6-(lipoyl)lysine <=> [Dihydrolipoyllysine-residue (2-methylpropanoyl)transferase] S-(2-methylpropanoyl)dihydrolipoyllysine + Thiamin diphosphate (R07600, EC 1.2.4.4). Catalysed by 2-oxoisovalerate dehydrogenase E1 component subunit alpha: pdhA_1, pdhA_2; 2-oxoisovalerate dehydrogenase E1 component subunit beta: JHY03_33520.
Links Thiamin diphosphate + 4-Methyl-2-oxopentanoate and 3-Methyl-1-hydroxybutyl-ThPP. 4-Methyl-2-oxopentanoate + Thiamin diphosphate <=> 3-Methyl-1-hydroxybutyl-ThPP + CO2 (R07601, EC 1.2.4.4). Catalysed by 2-oxoisovalerate dehydrogenase E1 component subunit alpha: pdhA_1, pdhA_2; 2-oxoisovalerate dehydrogenase E1 component subunit beta: JHY03_33520.
Links 3-Methyl-1-hydroxybutyl-ThPP + Enzyme N6-(lipoyl)lysine and Thiamin diphosphate + [Dihydrolipoyllysine-residue (2-methylpropanoyl)transferase] S-(3-methylbutanoyl)dihydrolipoyllysine. 3-Methyl-1-hydroxybutyl-ThPP + Enzyme N6-(lipoyl)lysine <=> [Dihydrolipoyllysine-residue (2-methylpropanoyl)transferase] S-(3-methylbutanoyl)dihydrolipoyllysine + Thiamin diphosphate (R07602, EC 1.2.4.4). Catalysed by 2-oxoisovalerate dehydrogenase E1 component subunit alpha: pdhA_1, pdhA_2; 2-oxoisovalerate dehydrogenase E1 component subunit beta: JHY03_33520.
Links Thiamin diphosphate + (S)-3-Methyl-2-oxopentanoic acid and 2-Methyl-1-hydroxybutyl-ThPP. (S)-3-Methyl-2-oxopentanoic acid + Thiamin diphosphate <=> 2-Methyl-1-hydroxybutyl-ThPP + CO2 (R07603, EC 1.2.4.4). Catalysed by 2-oxoisovalerate dehydrogenase E1 component subunit alpha: pdhA_1, pdhA_2; 2-oxoisovalerate dehydrogenase E1 component subunit beta: JHY03_33520.
Links 2-Methyl-1-hydroxybutyl-ThPP + Enzyme N6-(lipoyl)lysine and Thiamin diphosphate + [Dihydrolipoyllysine-residue (2-methylpropanoyl)transferase] S-(2-methylbutanoyl)dihydrolipoyllysine. 2-Methyl-1-hydroxybutyl-ThPP + Enzyme N6-(lipoyl)lysine <=> [Dihydrolipoyllysine-residue (2-methylpropanoyl)transferase] S-(2-methylbutanoyl)dihydrolipoyllysine + Thiamin diphosphate (R07604, EC 1.2.4.4). Catalysed by 2-oxoisovalerate dehydrogenase E1 component subunit alpha: pdhA_1, pdhA_2; 2-oxoisovalerate dehydrogenase E1 component subunit beta: JHY03_33520.
[Dihydrolipoyllysine-residue succinyltransferase] S-succinyldihydrolipoyllysine => Succinyl-CoA + Enzyme N6-(dihydrolipoyl)lysine. Succinyl-CoA + Enzyme N6-(dihydrolipoyl)lysine <=> CoA + [Dihydrolipoyllysine-residue succinyltransferase] S-succinyldihydrolipoyllysine (R02570, EC 2.3.1.61). Catalysed by multifunctional 2-oxoglutarate metabolism enzyme: kgd.
(R)-Lipoate => Lipoyl-AMP. ATP + (R)-Lipoate <=> Diphosphate + Lipoyl-AMP (R07770, EC 6.3.1.20). Catalysed by lipoate---protein ligase: JHY03_59400.
Octanoic acid => [Lipoyl-carrier protein E2]-N6-octanoyl-L-lysine. ATP + Octanoic acid + Lipoyl-carrier protein E2 <=> [Lipoyl-carrier protein E2]-N6-octanoyl-L-lysine + AMP + Diphosphate (R12429, EC 6.3.1.20). Catalysed by lipoate---protein ligase: JHY03_59400.
(R)-Lipoate => Lipoylprotein. ATP + (R)-Lipoate + Glycine cleavage system H <=> Lipoylprotein + AMP + Diphosphate (R12433, EC 6.3.1.20). Catalysed by lipoate---protein ligase: JHY03_59400.
Dihydrolipoate => Dihydrolipoyl-AMP. ATP + Dihydrolipoate <=> Dihydrolipoyl-AMP + Diphosphate (R12434). Catalysed by lipoate---protein ligase: JHY03_59400.
(R)-Lipoate => Enzyme N6-(lipoyl)lysine. ATP + (R)-Lipoate + Lipoyl-carrier protein E2 <=> Enzyme N6-(lipoyl)lysine + AMP + Diphosphate (R12449, EC 6.3.1.20). Catalysed by lipoate---protein ligase: JHY03_59400.

[Modules complete in this genome]
Pyruvate oxidation, pyruvate => acetyl-CoA (M00307)
Lipoic acid biosynthesis, plants and bacteria, octanoyl-ACP => dihydrolipoyl-E2/H (M00881)
